A KEGG organism pathway
Organism: Saccharolobus islandicus L.S.2.15 (Prokaryotes > Archaea > Thermoproteota > Saccharolobus)
Projected from a reference pathway through KEGG orthologs, so not all of it need apply to this organism.

Genes
- LS215_0169: eRF1 domain 2 protein [K03265]
- LS215_2203: translation factor pelota [K06965]

Name of this pathway: mRNA surveillance pathway - Saccharolobus islandicus L.S.2.15
KEGG pathway sis03015
Class: Genetic Information Processing > Translation

The mRNA surveillance pathway is a quality control mechanism that detects and degrades abnormal mRNAs. These pathways include nonsense-mediated mRNA decay (NMD), nonstop mRNA decay (NSD), and no-go decay (NGD). NMD is a mechanism that eliminates mRNAs containing premature translation-termination codons (PTCs). In vertebrates, PTCs trigger efficient NMD when located upstream of an exon junction complex (EJC). Upf3, together with Upf1 and Upf2, may signal the presence of the PTC to the 5'end of the transcript, resulting in decapping and rapid exonucleolytic digestion of the mRNA. In the NSD pathway, which targets mRNAs lacking termination codons, the ribosome is believed to translate through the 3' untranslated region and stall at the end of the poly(A) tail. NSD involves an eRF3-like protein, Ski7p, which is hypothesized to bind the empty A site of the ribosome and recruit the exosome to degrade the mRNA from the 3' end. NGD targets mRNAs with stalls in translation elongation for endonucleolytic cleavage in a process involving the Dom34 and Hbs1 proteins.
